A KEGG organism pathway
Organism: Stenotrophomonas sp. Pemsol (Prokaryotes > Bacteria > other Gammaproteobacteria > Stenotrophomonas)
Derived from the reference map by orthology, which does not show that the pathway is active here.
Only part of this genome's gene assignments is listed here.

Reaction sequence 1 (genes listed for only part of it):
1. L-Aspartate => Iminoaspartate. Reaction R00481 or R07410 or R07407.
2. Iminoaspartate => Quinolinate. Reaction R04292.
3. Quinolinate => Nicotinate D-ribonucleotide. Nicotinate D-ribonucleotide + Diphosphate + CO2 <=> Quinolinate + 5-Phospho-alpha-D-ribose 1-diphosphate (R03348, EC 2.4.2.19). Catalysed by nicotinate-nucleotide pyrophosphorylase (carboxylating): nadC (PEM_05350).
4. Nicotinate D-ribonucleotide <=> Deamino-NAD+. ATP + Nicotinate D-ribonucleotide <=> Diphosphate + Deamino-NAD+ (R03005, EC 2.7.7.1, 2.7.7.18). Catalysed by nicotinate-nucleotide adenylyltransferase: PEM_11940; bifunctional NMN adenylyltransferase/nudix hydrolase: PEM_19600.
5. Deamino-NAD+ => NAD+. ATP + Deamino-NAD+ + L-Glutamine + H2O <=> AMP + Diphosphate + NAD+ + L-Glutamate (R00257, EC 6.3.5.1). Catalysed by NAD+ synthase (glutamine-hydrolysing): PEM_13430.

Further reactions:
Succinate semialdehyde => Succinate. Succinate semialdehyde + NAD+ + H2O <=> Succinate + NADH + H+ (R00713, EC 1.2.1.16, 1.2.1.24). Catalysed by succinate-semialdehyde dehydrogenase / glutarate-semialdehyde dehydrogenase: PEM_05240; succinate-semialdehyde dehydrogenase: PEM_07535.
Succinate semialdehyde => Succinate. Succinate semialdehyde + NADP+ + H2O <=> Succinate + NADPH + H+ (R00714, EC 1.2.1.16, 1.2.1.79). Catalysed by succinate-semialdehyde dehydrogenase / glutarate-semialdehyde dehydrogenase: PEM_05240; succinate-semialdehyde dehydrogenase: PEM_07535.
Nicotinate D-ribonucleotide <=> Nicotinate. Nicotinate D-ribonucleotide + Diphosphate + ADP + Orthophosphate <=> Nicotinate + 5-Phospho-alpha-D-ribose 1-diphosphate + ATP + H2O + H+ (R01724, EC 6.3.4.21). Catalysed by nicotinate phosphoribosyltransferase: pncB (PEM_01320).
Nicotinate D-ribonucleotide => Nicotinate D-ribonucleoside. Nicotinate D-ribonucleotide + H2O <=> Nicotinate D-ribonucleoside + Orthophosphate (R03346, EC 3.1.3.5). Catalysed by 5'-nucleotidase: PEM_11025; 5'/3'-nucleotidase: PEM_05795.
Deamino-NAD+ => Nicotinate D-ribonucleotide. Deamino-NAD+ + H2O <=> AMP + Nicotinate D-ribonucleotide (R03004, EC 3.6.1.22, 3.6.1.9). Catalysed by NAD+ diphosphatase: PEM_16605; nucleoside triphosphate diphosphatase: PEM_12820.
Nicotinamide => Nicotinate. Nicotinamide + H2O <=> Nicotinate + Ammonia (R01268, EC 3.5.1.19). Catalysed by nicotinamidase/pyrazinamidase: PEM_19585.
NAD+ => Nicotinamide D-ribonucleotide. NAD+ + H2O <=> AMP + Nicotinamide D-ribonucleotide (R00103, EC 3.6.1.22, 3.6.1.9). Catalysed by NAD+ diphosphatase: PEM_16605; nucleoside triphosphate diphosphatase: PEM_12820.
Nicotinamide D-ribonucleotide <=> NAD+. ATP + Nicotinamide D-ribonucleotide <=> Diphosphate + NAD+ (R00137, EC 2.7.7.1, 2.7.7.18). Catalysed by nicotinate-nucleotide adenylyltransferase: PEM_11940; bifunctional NMN adenylyltransferase/nudix hydrolase: PEM_19600.
NAD+ => NADP+. ATP + NAD+ <=> ADP + NADP+ (R00104, EC 2.7.1.23). Catalysed by NAD+ kinase: PEM_11030.
NAD+ <=> NADP+. NADPH + NAD+ + H+ <=> NADP+ + NADH + H+ (R13176, EC 7.1.1.1). Catalysed by proton-translocating NAD(P)+ transhydrogenase subunit beta: PEM_02080.
Nicotinamide D-ribonucleotide <=> Nicotinamide. Nicotinamide D-ribonucleotide + Diphosphate <=> Nicotinamide + 5-Phospho-alpha-D-ribose 1-diphosphate (R01271, EC 2.4.2.12). Catalysed by nicotinamide phosphoribosyltransferase: PEM_19595.
Nicotinamide D-ribonucleotide => Nicotinate D-ribonucleotide. Nicotinamide D-ribonucleotide + H2O <=> Nicotinate D-ribonucleotide + Ammonia (R02322, EC 3.5.1.42). Catalysed by nicotinamide-nucleotide amidase: PEM_05875.
Nicotinamide D-ribonucleotide => Nicotinamide-beta-riboside. Nicotinamide D-ribonucleotide + H2O <=> Nicotinamide-beta-riboside + Orthophosphate (R02323, EC 3.1.3.5). Catalysed by 5'-nucleotidase: PEM_11025; 5'/3'-nucleotidase: PEM_05795.

The pathway described above: Nicotinate and nicotinamide metabolism - Stenotrophomonas sp. Pemsol
KEGG pathway steo00760
Class: Metabolism > Metabolism of cofactors and vitamins
